A KEGG organism pathway
Organism: Erwinia pyrifoliae Ep1/96 (Prokaryotes > Bacteria > Enterobacteria > Erwinia) (part 4 of 8)
The steps and any description are KEGG's general ones. This genome's genes are matched to them by orthology.

Reaction sequence 39:
2. (8S)-3',8-Cyclo-7,8-dihydroguanosine 5'-triphosphate <=> Precursor Z. (8S)-3',8-Cyclo-7,8-dihydroguanosine 5'-triphosphate + H2O <=> Precursor Z + Diphosphate (R11372, EC 4.6.1.17). Catalysed by cyclic pyranopterin monophosphate synthase: moaC (EpC_23890).
3. Precursor Z <=> Molybdopterin. Precursor Z + 2 Thiocarboxy-[sulfur-carrier protein] <=> Molybdopterin + 2 Sulfur-carrier protein (R09395, EC 2.8.1.12). Catalysed by molybdopterin synthase catalytic subunit: moaE (EpC_23870).
4. Molybdopterin <=> Adenylated molybdopterin. ATP + Molybdopterin <=> Diphosphate + Adenylated molybdopterin (R09726, EC 2.7.7.75). Catalysed by molybdopterin adenylyltransferase: moaB (EpC_23900); molybdopterin adenylyltransferase: mog (EpC_06910).
5. Adenylated molybdopterin <=> Molybdoenzyme molybdenum cofactor. Adenylated molybdopterin + Molybdate <=> Molybdoenzyme molybdenum cofactor + AMP + H2O (R09735, EC 2.10.1.1). Catalysed by molybdopterin molybdotransferase: moeA (EpC_23250).

Reaction sequence 40:
1. IMP <=> N6-(1,2-Dicarboxyethyl)-AMP. GTP + IMP + L-Aspartate <=> GDP + Orthophosphate + N6-(1,2-Dicarboxyethyl)-AMP (R01135, EC 6.3.4.4). Catalysed by adenylosuccinate synthase: purA (EpC_05040).
2. N6-(1,2-Dicarboxyethyl)-AMP <=> AMP. N6-(1,2-Dicarboxyethyl)-AMP <=> Fumarate + AMP (R01083, EC 4.3.2.2). Catalysed by adenylosuccinate lyase: purB.
3. AMP <=> ADP. ATP + AMP <=> 2 ADP (R00127, EC 2.7.4.3). Catalysed by adenylate kinase: adk (EpC_25750).
4. ADP <=> ATP. ATP + NDP <=> ADP + Nucleoside triphosphate (R00331, EC 2.7.4.6). Catalysed by nucleoside-diphosphate kinase: ndk.

Reaction sequence 41:
1. L-Arginine <=> Agmatine. L-Arginine <=> Agmatine + CO2 (R00566, EC 4.1.1.19). Catalysed by arginine decarboxylase: speA (EpC_29740).
2. Agmatine <=> Putrescine. Agmatine + H2O <=> Putrescine + Urea (R01157, EC 3.5.3.11). Catalysed by agmatinase: speB (EpC_29720).
3. New starting compound: S-Adenosyl-L-methionine <=> S-Adenosylmethioninamine. Reaction R00178 (EpC_01130, speD), as in step 2 of reaction sequence 8.
4. S-Adenosylmethioninamine + Putrescine <=> Spermidine. Reaction R01920 (EpC_01140, speE), as in step 3 of reaction sequence 8.

Reaction sequence 42:
1. D-Ribulose 5-phosphate <=> D-Arabinose 5-phosphate. D-Arabinose 5-phosphate <=> D-Ribulose 5-phosphate (R01530, EC 5.3.1.13). Catalysed by arabinose-5-phosphate isomerase: yrbH (EpC_03350).
2. D-Arabinose 5-phosphate <=> 3-Deoxy-D-manno-octulosonate 8-phosphate. 3-Deoxy-D-manno-octulosonate 8-phosphate + Orthophosphate <=> Phosphoenolpyruvate + D-Arabinose 5-phosphate + H2O (R03254, EC 2.5.1.55). Catalysed by 2-dehydro-3-deoxyphosphooctonate aldolase (KDO 8-P synthase): kdsA (EpC_19640).
3. 3-Deoxy-D-manno-octulosonate 8-phosphate <=> 3-Deoxy-D-manno-octulosonate. 3-Deoxy-D-manno-octulosonate 8-phosphate + H2O <=> 3-Deoxy-D-manno-octulosonate + Orthophosphate (R03350, EC 3.1.3.45). Catalysed by 3-deoxy-D-manno-octulosonate 8-phosphate phosphatase (KDO 8-P phosphatase): kdsC (EpC_03340).
4. 3-Deoxy-D-manno-octulosonate <=> CMP-3-deoxy-D-manno-octulosonate. CTP + 3-Deoxy-D-manno-octulosonate <=> Diphosphate + CMP-3-deoxy-D-manno-octulosonate (R03351, EC 2.7.7.38). Catalysed by 3-deoxy-manno-octulosonate cytidylyltransferase (CMP-KDO synthetase): kdsB (EpC_22660).

Reaction sequence 43:
1. Sulfate <=> Adenylyl sulfate. ATP + Sulfate <=> Diphosphate + Adenylyl sulfate (R00529, EC 2.7.7.4). Catalysed by sulfate adenylyltransferase subunit 1: cysN (EpC_28260); sulfate adenylyltransferase subunit 2: cysD (EpC_28270).
2. Adenylyl sulfate <=> 3'-Phosphoadenylyl sulfate. ATP + Adenylyl sulfate <=> ADP + 3'-Phosphoadenylyl sulfate (R00509, EC 2.7.1.25). Catalysed by adenylylsulfate kinase: cysC (EpC_28250).
3. 3'-Phosphoadenylyl sulfate <=> Sulfite. Thioredoxin + 3'-Phosphoadenylyl sulfate <=> Thioredoxin disulfide + Sulfite + Adenosine 3',5'-bisphosphate (R02021, EC 1.8.4.8). Catalysed by phosphoadenosine phosphosulfate reductase: cysH (EpC_28300).
4. Sulfite <=> Hydrogen sulfide. Hydrogen sulfide + 3 NADP+ + 3 H2O <=> Sulfite + 3 NADPH + 3 H+ (R00858, EC 1.8.1.2). Catalysed by sulfite reductase (NADPH) flavoprotein alpha-component: EpC_03220, cysJ (EpC_28320); sulfite reductase (NADPH) hemoprotein beta-component: cysI (EpC_28310).

Reaction sequence 44:
1. Glycine + Lipoylprotein <=> [Protein]-S8-aminomethyldihydrolipoyllysine + CO2 (R03425, EC 1.4.4.2). Catalysed by glycine cleavage system P protein (glycine dehydrogenase): gcvP1 (EpC_29390).
2. [Protein]-S8-aminomethyldihydrolipoyllysine + Tetrahydrofolate <=> Dihydrolipoylprotein + 5,10-Methylenetetrahydrofolate + Ammonia (R04125, EC 2.1.2.10). Catalysed by glycine cleavage system T protein (aminomethyltransferase): gcvT (EpC_29410).
3. Dihydrolipoylprotein <=> Lipoylprotein. Dihydrolipoylprotein + NAD+ <=> Lipoylprotein + NADH + H+ (R03815, EC 1.8.1.4). Catalysed by dihydrolipoyl dehydrogenase: lpdA.
4. From the substrate of step 2: Glycine + Tetrahydrofolate <=> Ammonia + 5,10-Methylenetetrahydrofolate. Glycine + Tetrahydrofolate + NAD+ <=> 5,10-Methylenetetrahydrofolate + Ammonia + CO2 + NADH + H+ (R01221, EC 1.4.1.27). Catalysed by glycine cleavage system P protein (glycine dehydrogenase): gcvP1; dihydrolipoyl dehydrogenase: lpdA; glycine cleavage system T protein (aminomethyltransferase): gcvT; glycine cleavage system H protein: gcvH (EpC_29400).

Reaction sequence 45:
1. D-Galactose <=> alpha-D-Galactose (R10619, EC 5.1.3.3). Catalysed by aldose 1-epimerase: galM (EpC_24160).
2. alpha-D-Galactose <=> alpha-D-Galactose 1-phosphate. ATP + alpha-D-Galactose <=> ADP + alpha-D-Galactose 1-phosphate (R01092, EC 2.7.1.6). Catalysed by galactokinase: galK (EpC_24150).
3. alpha-D-Galactose 1-phosphate + UDP-glucose <=> UDP-alpha-D-galactose + D-Glucose 1-phosphate. UDP-glucose + alpha-D-Galactose 1-phosphate <=> D-Glucose 1-phosphate + UDP-alpha-D-galactose (R00955, EC 2.7.7.12). Catalysed by UDPglucose--hexose-1-phosphate uridylyltransferase: galT (EpC_24140).
4. UDP-alpha-D-galactose <=> UDP-glucose. UDP-glucose <=> UDP-alpha-D-galactose (R00291, EC 5.1.3.2). Catalysed by UDP-glucose 4-epimerase: galE (EpC_13980), EpC_14010.

Reaction sequence 46:
1. 3-Methyl-2-oxobutanoic acid + Acetyl-CoA <=> alpha-Isopropylmalate. alpha-Isopropylmalate + CoA <=> Acetyl-CoA + 3-Methyl-2-oxobutanoic acid + H2O (R01213, EC 2.3.3.13). Catalysed by 2-isopropylmalate synthase: leuA (EpC_07290).
2. alpha-Isopropylmalate => (2R,3S)-3-Isopropylmalate. alpha-Isopropylmalate <=> 2-Isopropylmaleate + H2O (R03968, EC 4.2.1.33). Catalysed by 3-isopropylmalate/(R)-2-methylmalate dehydratase large subunit: leuC (EpC_07270); 3-isopropylmalate/(R)-2-methylmalate dehydratase small subunit: leuD (EpC_07260). Then: (2R,3S)-3-Isopropylmalate <=> 2-Isopropylmaleate + H2O (R04001, EC 4.2.1.33). Catalysed by 3-isopropylmalate/(R)-2-methylmalate dehydratase large subunit: leuC; 3-isopropylmalate/(R)-2-methylmalate dehydratase small subunit: leuD.
3. (2R,3S)-3-Isopropylmalate <=> 4-Methyl-2-oxopentanoate. (2R,3S)-3-Isopropylmalate + NAD+ <=> (2S)-2-Isopropyl-3-oxosuccinate + NADH + H+ (R04426, EC 1.1.1.85). Catalysed by 3-isopropylmalate dehydrogenase: leuB (EpC_07280). Then: 4-Methyl-2-oxopentanoate + CO2 <=> (2S)-2-Isopropyl-3-oxosuccinate (R01652). Non-enzymatic.

Reaction sequence 47 (genes listed for only part of it):
1. Acetyl-CoA <=> Malonyl-CoA. ATP + Acetyl-CoA + HCO3- <=> ADP + Orthophosphate + Malonyl-CoA (R00742, EC 6.4.1.2). Catalysed by acetyl-CoA carboxylase, biotin carboxylase subunit: accC (EpC_02820); acetyl-CoA carboxylase carboxyl transferase subunit alpha: accA (EpC_08850); acetyl-CoA carboxylase carboxyl transferase subunit beta: accD (EpC_12280); acetyl-CoA carboxylase biotin carboxyl carrier protein: accB (EpC_02830).
2. Malonyl-CoA <=> Malonyl-[acyl-carrier protein]. Malonyl-CoA + Acyl-carrier protein <=> CoA + Malonyl-[acyl-carrier protein] (R01626, EC 2.3.1.39). Catalysed by [acyl-carrier-protein] S-malonyltransferase: fabD (EpC_21490).
3. From the substrate of step 1: Acetyl-CoA <=> Acetyl-[acyl-carrier protein]. Reaction R01624. No gene is listed for this step.
4. Acetyl-[acyl-carrier protein] + Malonyl-[acyl-carrier protein] <=> Acetoacetyl-[acp]. Reaction R04355 (fabB, fabF), as in step 1 of reaction sequence 1.
* Alternative to steps 3-4: Acetyl-CoA + Malonyl-[acyl-carrier protein] <=> Acetoacetyl-[acp]. Acetyl-CoA + Malonyl-[acyl-carrier protein] <=> Acetoacetyl-[acp] + CoA + CO2 (R10707, EC 2.3.1.180). Catalysed by 3-oxoacyl-[acyl-carrier-protein] synthase III: fabH (EpC_21500).

Reaction sequence 48 (genes listed for only part of it):
1. D-Glucose 1-phosphate <=> UDP-glucose. UTP + D-Glucose 1-phosphate <=> Diphosphate + UDP-glucose (R00289, EC 2.7.7.9). Catalysed by UTP--glucose-1-phosphate uridylyltransferase: galF (EpC_13970), galU (EpC_16450).
2. UDP-glucose <=> Amylose. Reaction R00292. No gene is listed for this step.
3. From the substrate of step 1: D-Glucose 1-phosphate <=> ADP-glucose. ATP + D-Glucose 1-phosphate <=> Diphosphate + ADP-glucose (R00948, EC 2.7.7.27). Catalysed by glucose-1-phosphate adenylyltransferase: glgC (EpC_34580).
4. ADP-glucose <=> Amylose. ADP-glucose + Amylose <=> ADP + Amylose (R02421, EC 2.4.1.21). Catalysed by starch synthase: glgA (EpC_34570).
5. Amylose <=> Starch (R02110, EC 2.4.1.18). Catalysed by 1,4-alpha-glucan branching enzyme: glgB (EpC_34600).

Reaction sequence 49:
1. Octanoyl-[acp] <=> [Lipoyl-carrier protein E2]-N6-octanoyl-L-lysine. Octanoyl-[acp] + Lipoyl-carrier protein E2 <=> [Lipoyl-carrier protein E2]-N6-octanoyl-L-lysine + Acyl-carrier protein (R12427, EC 2.3.1.181). Catalysed by lipoyl(octanoyl) transferase: lipB (EpC_24930).
2. [Lipoyl-carrier protein E2]-N6-octanoyl-L-lysine <=> Enzyme N6-(dihydrolipoyl)lysine. [Lipoyl-carrier protein E2]-N6-octanoyl-L-lysine + [Fe-S] cluster scaffold protein carrying a [4Fe-4S]2+ cluster + 2 S-Adenosyl-L-methionine + 2 Reduced [2Fe-2S] ferredoxin + 8 H+ <=> Enzyme N6-(dihydrolipoyl)lysine + [Fe-S] cluster scaffold protein + 2 Hydrogen sulfide + 4 Fe2+ + 2 L-Methionine + 2 5'-Deoxyadenosine + 2 Oxidized [2Fe-2S] ferredoxin (R12423, EC 2.8.1.8). Catalysed by lipoyl synthase: lipA (EpC_24940).
3. From the substrate of step 1: Octanoyl-[acp] <=> [Glycine cleavage system H]-N6-octanoyl-L-lysine. Octanoyl-[acp] + Glycine cleavage system H <=> [Glycine cleavage system H]-N6-octanoyl-L-lysine + Acyl-carrier protein (R12428, EC 2.3.1.181). Catalysed by lipoyl(octanoyl) transferase: lipB.
4. [Glycine cleavage system H]-N6-octanoyl-L-lysine <=> Dihydrolipoylprotein. [Glycine cleavage system H]-N6-octanoyl-L-lysine + [Fe-S] cluster scaffold protein carrying a [4Fe-4S]2+ cluster + 2 S-Adenosyl-L-methionine + 2 Reduced [2Fe-2S] ferredoxin + 8 H+ <=> Dihydrolipoylprotein + [Fe-S] cluster scaffold protein + 2 Hydrogen sulfide + 4 Fe2+ + 2 L-Methionine + 2 5'-Deoxyadenosine + 2 Oxidized [2Fe-2S] ferredoxin (R12424, EC 2.8.1.8). Catalysed by lipoyl synthase: lipA.

Reaction sequence 50:
1. Hydroxyproline <=> cis-4-Hydroxy-D-proline (R03296, EC 5.1.1.8). Catalysed by 4-hydroxyproline epimerase: EpC_10350.
2. cis-4-Hydroxy-D-proline <=> 1-Pyrroline-4-hydroxy-2-carboxylate. cis-4-Hydroxy-D-proline + Acceptor <=> 1-Pyrroline-4-hydroxy-2-carboxylate + Reduced acceptor (R11428, EC 1.5.99.-). Catalysed by D-hydroxyproline dehydrogenase subunit beta: EpC_10360; D-hydroxyproline dehydrogenase subunit alpha: EpC_10380; D-hydroxyproline dehydrogenase subunit gamma: EpC_10370.
3. 1-Pyrroline-4-hydroxy-2-carboxylate <=> 2,5-Dioxopentanoate. 1-Pyrroline-4-hydroxy-2-carboxylate + H2O <=> 2,5-Dioxopentanoate + Ammonia (R02280, EC 3.5.4.22). Catalysed by 1-pyrroline-4-hydroxy-2-carboxylate deaminase: EpC_10330.
4. 2,5-Dioxopentanoate <=> 2-Oxoglutarate. 2,5-Dioxopentanoate + NADP+ + H2O <=> 2-Oxoglutarate + NADPH + H+ (R00264, EC 1.2.1.26). Catalysed by 2,5-dioxopentanoate dehydrogenase: EpC_10390.

Reaction sequence 51:
1. 5-(2-Hydroxyethyl)-4-methylthiazole <=> 4-Methyl-5-(2-phosphooxyethyl)thiazole. ATP + 5-(2-Hydroxyethyl)-4-methylthiazole <=> ADP + 4-Methyl-5-(2-phosphooxyethyl)thiazole (R04448, EC 2.7.1.50). Catalysed by hydroxyethylthiazole kinase: thiM (EpC_13670).
2. New starting compound: 4-Amino-5-hydroxymethyl-2-methylpyrimidine <=> 4-Amino-2-methyl-5-(phosphooxymethyl)pyrimidine. ATP + 4-Amino-5-hydroxymethyl-2-methylpyrimidine <=> ADP + 4-Amino-2-methyl-5-(phosphooxymethyl)pyrimidine (R03471, EC 2.7.1.49). Catalysed by hydroxymethylpyrimidine/phosphomethylpyrimidine kinase: thiD (EpC_13680).
3. 4-Amino-2-methyl-5-(phosphooxymethyl)pyrimidine <=> 4-Amino-5-hydroxymethyl-2-methylpyrimidine diphosphate. ATP + 4-Amino-2-methyl-5-(phosphooxymethyl)pyrimidine <=> ADP + 4-Amino-5-hydroxymethyl-2-methylpyrimidine diphosphate (R04509, EC 2.7.4.7). Catalysed by hydroxymethylpyrimidine/phosphomethylpyrimidine kinase: thiD.
4. 4-Amino-5-hydroxymethyl-2-methylpyrimidine diphosphate + 4-Methyl-5-(2-phosphooxyethyl)thiazole <=> Thiamin monophosphate. 4-Amino-5-hydroxymethyl-2-methylpyrimidine diphosphate + 4-Methyl-5-(2-phosphooxyethyl)thiazole <=> Diphosphate + Thiamin monophosphate (R03223, EC 2.5.1.3). Catalysed by thiamine-phosphate pyrophosphorylase: thiE (EpC_02600).

Reaction sequence 52:
1. D-Glucose 1-phosphate <=> dTDP-glucose. dTTP + D-Glucose 1-phosphate <=> Diphosphate + dTDP-glucose (R02328, EC 2.7.7.24). Catalysed by glucose-1-phosphate thymidylyltransferase: rmlA (EpC_01900), rffH (EpC_14000).
2. dTDP-glucose <=> dTDP-4-oxo-6-deoxy-D-glucose. dTDP-glucose <=> dTDP-4-oxo-6-deoxy-D-glucose + H2O (R06513, EC 4.2.1.46). Catalysed by dTDP-glucose 4,6-dehydratase: rmlB (EpC_01890), rffG (EpC_13990).
3. dTDP-4-oxo-6-deoxy-D-glucose <=> dTDP-4-amino-4,6-dideoxy-D-galactose. dTDP-4-amino-4,6-dideoxy-D-galactose + 2-Oxoglutarate <=> dTDP-4-oxo-6-deoxy-D-glucose + L-Glutamate (R04438, EC 2.6.1.59). Catalysed by dTDP-4-amino-4,6-dideoxygalactose transaminase: wecE (EpC_01920).
4. dTDP-4-amino-4,6-dideoxy-D-galactose <=> dTDP-4-acetamido-4,6-dideoxy-alpha-D-galactose. Acetyl-CoA + dTDP-4-amino-4,6-dideoxy-D-galactose <=> CoA + dTDP-4-acetamido-4,6-dideoxy-alpha-D-galactose (R10142, EC 2.3.1.210). Catalysed by dTDP-4-amino-4,6-dideoxy-D-galactose acyltransferase: wecD (EpC_01910).

Reaction sequence 53:
1. 3-Phospho-D-glycerate <=> 3-Phosphonooxypyruvate. 3-Phospho-D-glycerate + NAD+ <=> 3-Phosphonooxypyruvate + NADH + H+ (R01513, EC 1.1.1.95). Catalysed by D-3-phosphoglycerate dehydrogenase / 2-oxoglutarate reductase: serA (EpC_29500).
2. 3-Phosphonooxypyruvate <=> O-Phospho-L-serine. O-Phospho-L-serine + 2-Oxoglutarate <=> 3-Phosphonooxypyruvate + L-Glutamate (R04173, EC 2.6.1.52). Catalysed by phosphoserine aminotransferase: serC.
3. O-Phospho-L-serine <=> L-Serine. O-Phospho-L-serine + H2O <=> L-Serine + Orthophosphate (R00582, EC 3.1.3.3). Catalysed by phosphoserine phosphatase: serB (EpC_06670).

Reaction sequence 54:
1. Chorismate <=> Prephenate (R01715, EC 5.4.99.5). Catalysed by chorismate mutase: EpC_13650; chorismate mutase / prephenate dehydratase: pheA (EpC_27720); chorismate mutase / prephenate dehydrogenase: tyrA (EpC_27740).
2. Prephenate <=> Phenylpyruvate. Prephenate <=> Phenylpyruvate + H2O + CO2 (R01373, EC 4.2.1.51, 4.2.1.91). Catalysed by cyclohexadienyl dehydratase: EpC_04440; chorismate mutase / prephenate dehydratase: pheA.
3. Phenylpyruvate <=> L-Phenylalanine. L-Phenylalanine + 2-Oxoglutarate <=> Phenylpyruvate + L-Glutamate (R00694, EC 2.6.1.1, 2.6.1.57, 2.6.1.9). Catalysed by aspartate aminotransferase: aspC (EpC_22570); histidinol-phosphate aminotransferase: hisC; aromatic-amino-acid transaminase: tyrB.

Reaction sequence 55:
1. Chorismate <=> Prephenate. Reaction R01715 (EpC_13650, pheA, tyrA), as in step 1 of reaction sequence 54.
2. Prephenate <=> 3-(4-Hydroxyphenyl)pyruvate. Prephenate + NAD+ <=> 3-(4-Hydroxyphenyl)pyruvate + CO2 + NADH + H+ (R01728, EC 1.3.1.12). Catalysed by chorismate mutase / prephenate dehydrogenase: tyrA.
3. 3-(4-Hydroxyphenyl)pyruvate <=> L-Tyrosine. L-Tyrosine + 2-Oxoglutarate <=> 3-(4-Hydroxyphenyl)pyruvate + L-Glutamate (R00734, EC 2.6.1.1, 2.6.1.57, 2.6.1.9). Catalysed by aspartate aminotransferase: aspC; histidinol-phosphate aminotransferase: hisC; aromatic-amino-acid transaminase: tyrB.

Reaction sequence 56:
1. L-Glutamate <=> L-Glutamyl 5-phosphate. ATP + L-Glutamate <=> ADP + L-Glutamyl 5-phosphate (R00239, EC 2.7.2.11). Catalysed by glutamate 5-kinase: proB (EpC_27160).
2. L-Glutamyl 5-phosphate <=> L-Glutamate 5-semialdehyde. L-Glutamate 5-semialdehyde + Orthophosphate + NADP+ <=> L-Glutamyl 5-phosphate + NADPH + H+ (R03313, EC 1.2.1.41). Catalysed by glutamate-5-semialdehyde dehydrogenase: proA (EpC_27150).
3. L-Glutamate 5-semialdehyde <=> (S)-1-Pyrroline-5-carboxylate. L-Glutamate 5-semialdehyde <=> (S)-1-Pyrroline-5-carboxylate + H2O (R03314). Non-enzymatic.
4. (S)-1-Pyrroline-5-carboxylate <=> L-Proline. L-Proline + NADP+ <=> (S)-1-Pyrroline-5-carboxylate + NADPH + H+ (R01251, EC 1.5.1.2). Catalysed by pyrroline-5-carboxylate reductase: proC (EpC_26830).

Reaction sequence 57:
1. Choline <=> Betaine aldehyde. Choline + Acceptor <=> Betaine aldehyde + Reduced acceptor (R01025, EC 1.1.99.1). Catalysed by choline dehydrogenase: betA (EpC_18720).
2. Betaine aldehyde <=> Betaine. Betaine aldehyde + NAD+ + H2O <=> Betaine + NADH + 2 H+ (R02565, EC 1.2.1.8). Catalysed by betaine-aldehyde dehydrogenase: betB (EpC_18730). Alternatively: Betaine aldehyde + NADP+ + H2O <=> Betaine + NADPH + 2 H+ (R02566, EC 1.2.1.8). Catalysed by betaine-aldehyde dehydrogenase: betB.

Reaction sequence 58:
1. Phosphatidate <=> CDP-diacylglycerol. CTP + Phosphatidate <=> Diphosphate + CDP-diacylglycerol (R01799, EC 2.7.7.41). Catalysed by phosphatidate cytidylyltransferase: cdsA (EpC_08750).
2. CDP-diacylglycerol <=> Phosphatidylserine. CDP-diacylglycerol + L-Serine <=> CMP + Phosphatidylserine (R01800, EC 2.7.8.8). Catalysed by CDP-diacylglycerol---serine O-phosphatidyltransferase: pssA (EpC_09030).
3. Phosphatidylserine <=> Phosphatidylethanolamine. Phosphatidylserine <=> Phosphatidylethanolamine + CO2 (R02055, EC 4.1.1.65). Catalysed by phosphatidylserine decarboxylase: psd (EpC_04860).

Reaction sequence 59:
1. Carbamoyl phosphate + L-Ornithine <=> L-Citrulline. Carbamoyl phosphate + L-Ornithine <=> Orthophosphate + L-Citrulline (R01398, EC 2.1.3.3). Catalysed by ornithine carbamoyltransferase: argI (EpC_03790).
2. L-Citrulline + L-Aspartate <=> N-(L-Arginino)succinate. ATP + L-Citrulline + L-Aspartate <=> AMP + Diphosphate + N-(L-Arginino)succinate (R01954, EC 6.3.4.5). Catalysed by argininosuccinate synthase: argG (EpC_01580).
3. N-(L-Arginino)succinate <=> L-Arginine + Fumarate. N-(L-Arginino)succinate <=> Fumarate + L-Arginine (R01086, EC 4.3.2.1). Catalysed by argininosuccinate lyase: argH (EpC_01590).

Reaction sequence 60:
1. D-Glucose 6-phosphate <=> 3-Dehydro-D-glucose 6-phosphate. D-Glucose 6-phosphate + NAD+ <=> 3-Dehydro-D-glucose 6-phosphate + NADH + H+ (R10519, EC 1.1.1.361). Catalysed by glucose-6-phosphate 3-dehydrogenase: EpC_29580.
2. 3-Dehydro-D-glucose 6-phosphate <=> Kanosamine 6-phosphate. Kanosamine 6-phosphate + 2-Oxoglutarate <=> 3-Dehydro-D-glucose 6-phosphate + L-Glutamate (R10698, EC 2.6.1.104). Catalysed by 3-dehydro-glucose-6-phosphate---glutamate transaminase: EpC_29560.
3. Kanosamine 6-phosphate <=> Kanosamine. Kanosamine 6-phosphate + H2O <=> Kanosamine + Orthophosphate (R10547, EC 3.1.3.92). Catalysed by kanosamine-6-phosphate phosphatase: EpC_29570.

Reaction sequence 61:
1. L-Serine <=> O-Acetyl-L-serine. L-Serine + Acetyl-CoA <=> O-Acetyl-L-serine + CoA (R00586, EC 2.3.1.30). Catalysed by serine O-acetyltransferase: cysE (EpC_01030).
2. O-Acetyl-L-serine + Hydrogen sulfide <=> L-Cysteine. O-Acetyl-L-serine + Hydrogen sulfide <=> L-Cysteine + Acetate (R00897, EC 2.5.1.47). Catalysed by cysteine synthase: cysK (EpC_11450).

Reaction sequence 62 (genes listed for only part of it):
1. Dimethylallyl diphosphate + Isopentenyl diphosphate <=> Geranyl diphosphate. Dimethylallyl diphosphate + Isopentenyl diphosphate <=> Diphosphate + Geranyl diphosphate (R01658, EC 2.5.1.1). Catalysed by farnesyl diphosphate synthase: ispA (EpC_26410).
2. Geranyl diphosphate + Isopentenyl diphosphate <=> trans,trans-Farnesyl diphosphate. Geranyl diphosphate + Isopentenyl diphosphate <=> Diphosphate + trans,trans-Farnesyl diphosphate (R02003, EC 2.5.1.10). Catalysed by farnesyl diphosphate synthase: ispA.
3. trans,trans-Farnesyl diphosphate + Isopentenyl diphosphate <=> Geranylgeranyl diphosphate. Reaction R02061. No gene is listed for this step.

Reaction sequence 63:
1. L-Glutamate <=> gamma-L-Glutamyl-L-cysteine. ATP + L-Glutamate + L-Cysteine <=> ADP + Orthophosphate + gamma-L-Glutamyl-L-cysteine (R00894, EC 6.3.2.2). Catalysed by glutamate---cysteine ligase: gshA (EpC_27880).
2. gamma-L-Glutamyl-L-cysteine <=> Glutathione. ATP + gamma-L-Glutamyl-L-cysteine + Glycine <=> ADP + Orthophosphate + Glutathione (R00497, EC 6.3.2.3). Catalysed by glutathione synthase: rimK (EpC_29810).

Reaction sequence 64:
1. Acetyl-CoA <=> Acetyl phosphate. Acetyl-CoA + Orthophosphate <=> CoA + Acetyl phosphate (R00230, EC 2.3.1.8). Catalysed by phosphate acetyltransferase: pta (EpC_12490).
2. Acetyl phosphate <=> Acetate. ATP + Acetate <=> ADP + Acetyl phosphate (R00315, EC 2.7.2.1). Catalysed by acetate kinase: ackA (EpC_12500).

Reaction sequence 65:
1. Starch <=> D-Glucose 1-phosphate. Starch + Orthophosphate <=> Amylose + D-Glucose 1-phosphate (R02111, EC 2.4.1.1). Catalysed by glycogen phosphorylase: malP (EpC_34390), glgP (EpC_34560); 4-alpha-glucanotransferase: malQ (EpC_34380); glycogen debranching enzyme: glgX (EpC_34590).
2. D-Glucose 1-phosphate <=> D-Glucose 6-phosphate (R08639, EC 5.4.2.2). Catalysed by phosphoglucomutase: pgm (EpC_24560).

Reaction sequence 66:
1. L-Proline <=> (S)-1-Pyrroline-5-carboxylate. L-Proline + Quinone <=> (S)-1-Pyrroline-5-carboxylate + Hydroquinone (R01253, EC 1.5.5.2). Catalysed by RHH-type transcriptional regulator, proline utilization regulon repressor / proline dehydrogenase / delta 1-pyrroline-5-carboxylate dehydrogenase: putA (EpC_15050).
2. (S)-1-Pyrroline-5-carboxylate <=> L-Glutamate 5-semialdehyde. L-Glutamate 5-semialdehyde <=> (S)-1-Pyrroline-5-carboxylate + H2O (R03314). Non-enzymatic.
3. L-Glutamate 5-semialdehyde <=> L-Glutamate. L-Glutamate 5-semialdehyde + NADP+ + H2O <=> L-Glutamate + NADPH + H+ (R13148, EC 1.2.1.88). Catalysed by RHH-type transcriptional regulator, proline utilization regulon repressor / proline dehydrogenase / delta 1-pyrroline-5-carboxylate dehydrogenase: putA.

Reaction sequence 67:
1. UDP-N-acetyl-alpha-D-glucosamine <=> UDP-N-acetyl-D-mannosamine (R00420, EC 5.1.3.14). Catalysed by UDP-N-acetylglucosamine 2-epimerase (non-hydrolysing): wecB (EpC_01870).
2. UDP-N-acetyl-D-mannosamine <=> UDP-N-acetyl-D-mannosaminouronate. UDP-N-acetyl-D-mannosamine + 2 NAD+ + H2O <=> UDP-N-acetyl-D-mannosaminouronate + 2 NADH + 2 H+ (R03317, EC 1.1.1.336). Catalysed by UDP-N-acetyl-D-mannosaminuronic acid dehydrogenase: wecC (EpC_01880).

Reaction sequence 68 (genes listed for only part of it):
1. CO2 + D-Ribulose 1,5-bisphosphate <=> 3-Phospho-D-glycerate. Reaction R00024. No gene is listed for this step.
2. 3-Phospho-D-glycerate <=> 3-Phospho-D-glyceroyl phosphate. Reaction R01512 (pgk), as in step 7 of reaction sequence 12.
3. 3-Phospho-D-glyceroyl phosphate <=> D-Glyceraldehyde 3-phosphate. Reaction R01061 (gapA), as in step 6 of reaction sequence 12.
4. D-Glyceraldehyde 3-phosphate <=> Glycerone phosphate. Reaction R01015 (tpiA), as in step 5 of reaction sequence 12.
5. D-Glyceraldehyde 3-phosphate + Glycerone phosphate <=> D-Fructose 1,6-bisphosphate. Reaction R01068 (fba), as in step 4 of reaction sequence 12.
6. D-Fructose 1,6-bisphosphate <=> D-Fructose 6-phosphate. Reaction R00762 (glpX, fbp), as in step 8 of reaction sequence 19.
7. D-Fructose 6-phosphate + D-Glyceraldehyde 3-phosphate <=> D-Erythrose 4-phosphate + D-Xylulose 5-phosphate. Reaction R01067 (tktA), as in step 8 of reaction sequence 6.
8. D-Erythrose 4-phosphate + Glycerone phosphate <=> Sedoheptulose 1,7-bisphosphate. Sedoheptulose 1,7-bisphosphate <=> Glycerone phosphate + D-Erythrose 4-phosphate (R01829, EC 4.1.2.13). Catalysed by fructose-bisphosphate aldolase, class II: fba.
9. From the product of step 7: D-Erythrose 4-phosphate + D-Fructose 6-phosphate <=> Sedoheptulose 7-phosphate + D-Glyceraldehyde 3-phosphate. Reaction R08575 (talB, talA), as in step 7 of reaction sequence 6.
10. From the product of step 8: Sedoheptulose 1,7-bisphosphate <=> Sedoheptulose 7-phosphate. Reaction R01845. No gene is listed for this step.
11. Sedoheptulose 7-phosphate + D-Glyceraldehyde 3-phosphate <=> D-Ribose 5-phosphate + D-Xylulose 5-phosphate. Reaction R01641 (tktA), as in step 6 of reaction sequence 6.
12. D-Ribose 5-phosphate <=> D-Ribulose 5-phosphate. Reaction R01056 (rpiA), as in step 5 of reaction sequence 6.
13. From the product of step 11: D-Xylulose 5-phosphate <=> D-Ribulose 5-phosphate. Reaction R01529 (rpe), as in step 4 of reaction sequence 6.
14. D-Ribulose 5-phosphate <=> D-Ribulose 1,5-bisphosphate. ATP + D-Ribulose 5-phosphate <=> ADP + D-Ribulose 1,5-bisphosphate (R01523, EC 2.7.1.19). Catalysed by phosphoribulokinase: prkB (EpC_33980).

Reaction sequence 69 (genes listed for only part of it):
1. Acetyl-CoA <=> Pyruvate. Reaction R01196 or R10866. No gene is listed for this step.
2. Pyruvate <=> Phosphoenolpyruvate. ATP + Pyruvate + H2O <=> AMP + Phosphoenolpyruvate + Orthophosphate (R00199, EC 2.7.9.2). Catalysed by pyruvate, water dikinase: ppsA (EpC_19120).
3. Phosphoenolpyruvate <=> Oxaloacetate. Orthophosphate + Oxaloacetate <=> H2O + Phosphoenolpyruvate + CO2 (R00345, EC 4.1.1.31). Catalysed by phosphoenolpyruvate carboxylase: ppc (EpC_01550).
4. Oxaloacetate <=> (S)-Malate. Reaction R00342 (mdh), as in step 10 of reaction sequence 4.
5. (S)-Malate <=> Fumarate. Reaction R01082 (fumA, fumC), as in step 9 of reaction sequence 4.
6. Fumarate <=> Succinate. Reaction R02164 (sdhA, sdhB, sdhC, sdhD), as in step 8 of reaction sequence 4.
7. Succinate <=> Succinyl-CoA. Reaction R00405 (sucD, sucC), as in step 7 of reaction sequence 4.
8. Succinyl-CoA <=> 2-Oxoglutarate. Reaction R01197. No gene is listed for this step.
9. 2-Oxoglutarate <=> Isocitrate. Reaction R00267 (icd), as in step 3 of reaction sequence 4.
10. Isocitrate <=> cis-Aconitate. Reaction R01900 (acnA, acnB), as in step 2 of reaction sequence 4.
11. cis-Aconitate <=> Citrate. Reaction R01325 (acnA, acnB), as in step 2 of reaction sequence 4.
12. Citrate <=> (3S)-Citryl-CoA. Reaction R01322. No gene is listed for this step.
13. (3S)-Citryl-CoA <=> Oxaloacetate + Acetyl-CoA. Reaction R00354. No gene is listed for this step.

Reaction sequence 70 (genes listed for only part of it):
1. Malonyl-[acyl-carrier protein] <=> Malonyl-[acp] methyl ester. S-Adenosyl-L-methionine + Malonyl-[acyl-carrier protein] <=> S-Adenosyl-L-homocysteine + Malonyl-[acp] methyl ester (R09543, EC 2.1.1.197). Catalysed by malonyl-CoA O-methyltransferase: bioC (EpC_23970).
2. Malonyl-[acp] methyl ester <=> 3-Ketoglutaryl-[acp] methyl ester. Malonyl-[acp] methyl ester + Malonyl-[acyl-carrier protein] <=> 3-Ketoglutaryl-[acp] methyl ester + CO2 + Acyl-carrier protein (R10115, EC 2.3.1.179, 2.3.1.41). Catalysed by 3-oxoacyl-[acyl-carrier-protein] synthase I: fabB; 3-oxoacyl-[acyl-carrier-protein] synthase II: fabF.
3. 3-Ketoglutaryl-[acp] methyl ester <=> 3-Hydroxyglutaryl-[acp] methyl ester. 3-Ketoglutaryl-[acp] methyl ester + NADPH + H+ <=> 3-Hydroxyglutaryl-[acp] methyl ester + NADP+ (R10116, EC 1.1.1.100). Catalysed by 3-oxoacyl-[acyl-carrier protein] reductase: fabG.
4. 3-Hydroxyglutaryl-[acp] methyl ester <=> Enoylglutaryl-[acp] methyl ester. 3-Hydroxyglutaryl-[acp] methyl ester <=> Enoylglutaryl-[acp] methyl ester + H2O (R10117, EC 4.2.1.59). Catalysed by 3-hydroxyacyl-[acyl-carrier-protein] dehydratase: fabZ.
5. Enoylglutaryl-[acp] methyl ester <=> Glutaryl-[acp] methyl ester. Reaction R10118. No gene is listed for this step.
6. Glutaryl-[acp] methyl ester <=> 3-Ketopimeloyl-[acp] methyl ester. Glutaryl-[acp] methyl ester + Malonyl-[acyl-carrier protein] <=> 3-Ketopimeloyl-[acp] methyl ester + CO2 + Acyl-carrier protein (R10119, EC 2.3.1.179, 2.3.1.41). Catalysed by 3-oxoacyl-[acyl-carrier-protein] synthase I: fabB; 3-oxoacyl-[acyl-carrier-protein] synthase II: fabF.
7. 3-Ketopimeloyl-[acp] methyl ester <=> 3-Hydroxypimeloyl-[acp] methyl ester. 3-Ketopimeloyl-[acp] methyl ester + NADPH + H+ <=> 3-Hydroxypimeloyl-[acp] methyl ester + NADP+ (R10120, EC 1.1.1.100). Catalysed by 3-oxoacyl-[acyl-carrier protein] reductase: fabG.

The pathway described above: Metabolic pathways - Erwinia pyrifoliae Ep1/96
KEGG pathway epy01100
